One subsystem of v4.1.2 (Halion1/dFBA-Y.lipo), a genome-scale metabolic model of Yarrowia lipolytica: 68 reactions and 49 genes.

1. 3-methyl-2-oxobutanoate decarboxylase, EC 4.1.1.-, 4.1.1.1, 4.1.1.43, 4.1.1.74
   3-methyl-2-oxobutanoate + H+ -> CO2 + isobutyraldehyde  (cytoplasm)
   Genes: YALI0D06930g or YALI0D10131g
   Evidence: PMID 12902239

2. aldehyde dehydrogenase (isobutyl alcohol, NAD), EC 1.1.1.-, 1.1.1.1, 1.1.1.284
   H+ + isobutyraldehyde + NADH -> isobutanol + NAD  (cytoplasm)
   Genes: YALI0A15147g or YALI0A16379g or YALI0D25630g or YALI0E07766g or YALI0E17787g or YALI0F09603g
   Evidence: PMID 12702265
   Note: Reaction included due to orthology with S. cerevisiae gene, added by getModelFromHomology

3. 3-methyl-2-oxopentanoate decarboxylase, EC 4.1.1.-, 4.1.1.1, 4.1.1.43, 4.1.1.74
   (S)-3-methyl-2-oxopentanoate + H+ -> 2-methylbutanal + CO2  (cytoplasm)
   Genes: YALI0D06930g or YALI0D10131g
   Evidence: PMID 12902239

4. aldehyde dehydrogenase (2-methylbutanol, NAD), EC 1.1.1.-, 1.1.1.1, 1.1.1.284
   2-methylbutanal + H+ + NADH -> 2-methylbutanol + NAD  (cytoplasm)
   Genes: YALI0A15147g or YALI0A16379g or YALI0D25630g or YALI0E07766g or YALI0E17787g or YALI0F09603g
   Evidence: PMID 12702265
   Note: Reaction included due to orthology with S. cerevisiae gene, added by getModelFromHomology

5. aldehyde dehydrogenase (2-methylbutanol, NADP), EC 1.1.1.-, 1.1.1.2
   2-methylbutanal + H+ + NADPH -> 2-methylbutanol + NADP(+)  (cytoplasm)
   Genes: YALI0A15906g or YALI0B07117g or YALI0B21780g or YALI0C09119g or YALI0C13508g or YALI0D04092g or YALI0E18348g or YALI0F06974g or YALI0F18590g
   Evidence: PMID 12210903, 12423374
   Note: Reaction included due to bidirectional BLAST with S. cerevisiae gene, added by getModelFromHomology

6. aldehyde dehydrogenase (acetaldehyde, NADP), EC 1.2.1.4
   acetaldehyde + H2O + NADP(+) -> acetate + 2 H+ + NADPH  (cytoplasm)
   Genes: YALI0C03025g or YALI0D07942g or YALI0E00264g or YALI0F04444g
   Evidence: PMID 15256563
   Note: Reaction included due to orthology with S. cerevisiae gene, added by getModelFromHomology

7. acetyl-CoA synthetase, EC 6.2.1.1
   acetate + ATP + CoA -> acetyl-CoA + AMP + diphosphate  (cytoplasm)
   Genes: YALI0F05962g
   Evidence: PMID 8910545
   Note: Reaction included due to bidirectional BLAST with S. cerevisiae gene, added by getModelFromHomology

8. aldehyde dehydrogenase (indole-3-acetaldehyde, NADP), EC 1.2.1.4
   H2O + indol-3-ylacetaldehyde + NADP(+) -> 2 H+ + indole-3-acetate + NADPH  (cytoplasm)
   Genes: YALI0C03025g or YALI0D07942g or YALI0E00264g or YALI0F04444g
   Note: Reaction included due to orthology with S. cerevisiae gene, added by getModelFromHomology

9. 4-methyl-2-oxopentanoate decarboxylase, EC 4.1.1.-
   4-methyl-2-oxopentanoate + H+ -> 3-methylbutanal + CO2  (cytoplasm)
   Genes: YALI0D10131g
   Evidence: PMID 12902239
   Note: Reaction included due to bidirectional BLAST with S. cerevisiae gene, added by getModelFromHomology

10. aldehyde dehydrogenase (isoamyl alcohol, NAD), EC 1.1.1.-, 1.1.1.1, 1.1.1.284
   3-methylbutanal + H+ + NADH -> isoamylol + NAD  (cytoplasm)
   Genes: YALI0A15147g or YALI0A16379g or YALI0D25630g or YALI0E07766g or YALI0E17787g or YALI0F09603g
   Evidence: PMID 12702265
   Note: Reaction included due to orthology with S. cerevisiae gene, added by getModelFromHomology

11. acetyl-CoA synthetase nuclear, EC 6.2.1.1
   ATP + CoA + acetate -> acetyl-CoA + AMP + diphosphate  (nucleus)
   Genes: YALI0F05962g
   Evidence: PMID 16857587
   Note: Reaction included due to bidirectional BLAST with S. cerevisiae gene, added by getModelFromHomology

12. mitochondrial alcohol dehydrogenase, EC 1.1.1.1
   acetaldehyde + H+ + NADH -> ethanol + NAD  (mitochondrion)
   Genes: YALI0A15147g or YALI0A16379g or YALI0D25630g or YALI0E07766g or YALI0E17787g
   Evidence: PMID 12499363
   Note: Reaction included due to orthology with S. cerevisiae gene, added by getModelFromHomology

13. aldehyde dehydrogenase (2-methylbutanol, NAD), EC 1.1.1.1
   2-methylbutanal + H+ + NADH -> 2-methylbutanol + NAD  (mitochondrion)
   Genes: YALI0A15147g or YALI0A16379g or YALI0D25630g or YALI0E07766g or YALI0E17787g
   Evidence: PMID 12499363
   Note: Reaction included due to orthology with S. cerevisiae gene, added by getModelFromHomology

14. aldehyde dehydrogenase (2-phenylethanol, NAD), EC 1.1.1.-, 1.1.1.1, 1.1.1.284
   H+ + NADH + phenylacetaldehyde -> 2-phenylethanol + NAD  (cytoplasm)
   Genes: YALI0A15147g or YALI0A16379g or YALI0D25630g or YALI0E07766g or YALI0E17787g or YALI0F09603g
   Evidence: PMID 12702265
   Note: Reaction included due to orthology with S. cerevisiae gene, added by getModelFromHomology

15. aldehyde dehydrogenase (2-phenylethanol, NAD), EC 1.1.1.1
   H+ + NADH + phenylacetaldehyde -> 2-phenylethanol + NAD  (mitochondrion)
   Genes: YALI0A15147g or YALI0A16379g or YALI0D25630g or YALI0E07766g or YALI0E17787g
   Evidence: PMID 12499363
   Note: Reaction included due to orthology with S. cerevisiae gene, added by getModelFromHomology

16. aldehyde dehydrogenase (3-aminopropanal, NAD), EC 1.2.1.3
   H2O + NAD + 3-aminopropanal -> beta-alanine + 2 H+ + NADH  (cytoplasm)
   Genes: YALI0C03025g or YALI0D07942g or YALI0E00264g or YALI0F04444g
   Evidence: PMID 12586697
   Note: Reaction included due to bidirectional BLAST with S. cerevisiae gene, added by getModelFromHomology

17. aldehyde dehydrogenase (acetylaldehyde, NAD), EC 1.2.1.5
   acetaldehyde + H2O + NAD -> acetate + 2 H+ + NADH  (mitochondrion)
   Genes: YALI0C03025g or YALI0D07942g or YALI0E00264g or YALI0F04444g
   Evidence: PMID 15256563
   Note: Reaction included due to orthology with S. cerevisiae gene, added by getModelFromHomology

18. acetyl-CoA synthetase, EC 6.2.1.1
   acetate + ATP + CoA -> acetyl-CoA + AMP + diphosphate  (mitochondrion)
   Genes: YALI0F05962g
   Note: Reaction included due to bidirectional BLAST with S. cerevisiae gene, added by getModelFromHomology

19. aldehyde dehydrogenase (acetylaldehyde, NADP), EC 1.2.1.5
   acetaldehyde + H2O + NADP(+) -> acetate + 2 H+ + NADPH  (mitochondrion)
   Genes: YALI0C03025g or YALI0D07942g or YALI0E00264g or YALI0F04444g
   Evidence: PMID 15256563
   Note: Reaction included due to orthology with S. cerevisiae gene, added by getModelFromHomology

20. aldehyde dehydrogenase (indole-3-acetaldehyde, NAD), EC 1.2.1.5
   H2O + indol-3-ylacetaldehyde + NAD -> 2 H+ + indole-3-acetate + NADH  (mitochondrion)
   Genes: YALI0C03025g or YALI0D07942g or YALI0E00264g or YALI0F04444g
   Note: Reaction included due to orthology with S. cerevisiae gene, added by getModelFromHomology

21. aldehyde dehydrogenase (indole-3-acetaldehyde, NADP), EC 1.2.1.5
   H2O + indol-3-ylacetaldehyde + NADP(+) -> 2 H+ + indole-3-acetate + NADPH  (mitochondrion)
   Genes: YALI0C03025g or YALI0D07942g or YALI0E00264g or YALI0F04444g
   Evidence: PMID 9675847
   Note: Reaction included due to orthology with S. cerevisiae gene, added by getModelFromHomology

22. aldehyde dehydrogenase (isoamyl alcohol, NAD), EC 1.1.1.1
   3-methylbutanal + H+ + NADH -> isoamylol + NAD  (mitochondrion)
   Genes: YALI0A15147g or YALI0A16379g or YALI0D25630g or YALI0E07766g or YALI0E17787g
   Evidence: PMID 12499363
   Note: Reaction included due to orthology with S. cerevisiae gene, added by getModelFromHomology

23. aldehyde dehydrogenase (isobutyl alcohol, NAD), EC 1.1.1.1
   H+ + isobutyraldehyde + NADH -> isobutanol + NAD  (mitochondrion)
   Genes: YALI0A15147g or YALI0A16379g or YALI0D25630g or YALI0E07766g or YALI0E17787g
   Evidence: PMID 12499363
   Note: Reaction included due to orthology with S. cerevisiae gene, added by getModelFromHomology

24. aldehyde dehydrogenase (phenylacetaldehyde, NAD), EC 1.2.1.3
   H2O + NAD + phenylacetaldehyde -> 2 H+ + NADH + phenylacetic acid  (cytoplasm)
   Genes: YALI0C03025g or YALI0D07942g or YALI0E00264g or YALI0F04444g
   Evidence: PMID 8801420
   Note: Reaction included due to bidirectional BLAST with S. cerevisiae gene, added by getModelFromHomology

25. aldehyde dehydrogenase (tryptophol, NAD), EC 1.1.1.1
   H+ + indol-3-ylacetaldehyde + NADH -> NAD + tryptophol  (mitochondrion)
   Genes: YALI0A15147g or YALI0A16379g or YALI0D25630g or YALI0E07766g or YALI0E17787g
   Evidence: PMID 12499363
   Note: Reaction included due to orthology with S. cerevisiae gene, added by getModelFromHomology

26. Aminobutyraldehyde dehydrogenase, EC 1.2.1.5
   4-aminobutanal + H2O + NAD -> gamma-aminobutyrate + 2 H+ + NADH  (mitochondrion)
   Genes: YALI0C03025g or YALI0D07942g or YALI0E00264g or YALI0F04444g

27. D-fructose 1-phosphate D-glyceraldehyde-3-phosphate-lyase, EC 4.1.2.13
   D-fructose 1-phosphate <-> D-glyceraldehyde + dihydroxyacetone phosphate  (cytoplasm)
   Genes: YALI0E26004g
   Note: Reaction included due to orthology and bidirectional BLAST with S. cerevisiae gene, added by getModelFromHomology

28. fructose-bisphosphate aldolase, EC 4.1.2.13
   D-fructose 1,6-bisphosphate <-> dihydroxyacetone phosphate + glyceraldehyde 3-phosphate  (cytoplasm)
   Genes: YALI0E26004g
   Evidence: PMID 8435847
   Note: Reaction included due to orthology and bidirectional BLAST with S. cerevisiae gene, added by getModelFromHomology

29. sedoheptulose 1,7-bisphosphate D-glyceraldehyde-3-phosphate-lyase, EC 4.1.2.13
   sedoheptulose 1,7-bisphosphate <-> D-erythrose 4-phosphate + dihydroxyacetone phosphate  (cytoplasm)
   Genes: YALI0E26004g
   Note: Reaction included due to orthology and bidirectional BLAST with S. cerevisiae gene, added by getModelFromHomology

30. triose-phosphate isomerase, EC 5.3.1.1
   dihydroxyacetone phosphate <-> glyceraldehyde 3-phosphate  (cytoplasm)
   Genes: YALI0F05214g
   Evidence: PMID 6759603
   Note: Reaction included due to orthology and bidirectional BLAST with S. cerevisiae gene, added by getModelFromHomology

31. glyceraldehyde-3-phosphate dehydrogenase, EC 1.2.1.12
   glyceraldehyde 3-phosphate + NAD + phosphate <-> 1,3-bisphospho-D-glycerate + H+ + NADH  (cytoplasm)
   Genes: YALI0C06369g
   Evidence: PMID 3905788
   Note: Reaction included due to orthology and bidirectional BLAST with S. cerevisiae gene, added by getModelFromHomology

32. diphosphoglyceromutase, EC 5.4.2.11
   1,3-bisphospho-D-glycerate <-> 2,3-bisphospho-D-glyceric acid + H+  (cytoplasm)
   Genes: YALI0B02728g
   Evidence: PMID 6313356
   Note: Reaction included due to orthology and bidirectional BLAST with S. cerevisiae gene, added by getModelFromHomology

33. phosphoglycerate kinase, EC 2.7.2.3
   1,3-bisphospho-D-glycerate + ADP <-> 3-phosphoglycerate + ATP  (cytoplasm)
   Genes: YALI0D12400g
   Evidence: PMID 6347186
   Note: Reaction included due to bidirectional BLAST with S. cerevisiae gene, added by getModelFromHomology

34. phosphoglycerate mutase, EC 5.4.2.11
   3-phosphoglycerate <-> 2-phospho-D-glyceric acid  (cytoplasm)
   Genes: YALI0B02728g
   Evidence: PMID 3033435
   Note: Reaction included due to orthology and bidirectional BLAST with S. cerevisiae gene, added by getModelFromHomology

35. enolase, EC 4.2.1.11
   2-phospho-D-glyceric acid <-> H2O + phosphoenolpyruvate  (cytoplasm)
   Genes: YALI0F16819g
   Evidence: PMID 7520111
   Note: Reaction included due to orthology and bidirectional BLAST with S. cerevisiae gene, added by getModelFromHomology

36. pyruvate kinase, EC 2.7.1.40
   ADP + H+ + phosphoenolpyruvate -> ATP + pyruvate  (cytoplasm)
   Genes: YALI0F09185g
   Evidence: PMID 6185493
   Note: Reaction included due to orthology and bidirectional BLAST with S. cerevisiae gene, added by getModelFromHomology

37. pyruvate decarboxylase, EC 4.1.1.-, 4.1.1.1, 4.1.1.43, 4.1.1.74
   H+ + pyruvate -> acetaldehyde + CO2  (cytoplasm)
   Genes: YALI0D06930g or YALI0D10131g

38. acetaldehyde condensation, EC 4.1.1.-, 4.1.1.1, 4.1.1.43, 4.1.1.74
   2 acetaldehyde -> (R)-acetoin  (cytoplasm)
   Genes: YALI0D06930g or YALI0D10131g
   Evidence: PMID 12902239

39. pyruvate decarboxylase (acetoin-forming), EC 4.1.1.-, 4.1.1.1, 4.1.1.43, 4.1.1.74
   acetaldehyde + H+ + pyruvate -> (R)-acetoin + CO2  (cytoplasm)
   Genes: YALI0D06930g or YALI0D10131g
   Evidence: PMID 12902239

40. alcohol dehydrogenase, (acetaldehyde to ethanol), EC 1.1.1.1
   acetaldehyde + H+ + NADH -> ethanol + NAD  (cytoplasm)
   Genes: YALI0A15147g or YALI0A16379g or YALI0D25630g or YALI0E07766g or YALI0E17787g
   Evidence: PMID 12499363

41. alcohol dehydrogenase (ethanol to acetaldehyde), EC 1.1.1.1
   ethanol + NAD -> acetaldehyde + H+ + NADH  (cytoplasm)
   Genes: YALI0A15147g or YALI0A16379g or YALI0D25630g or YALI0E07766g or YALI0E17787g
   Evidence: PMID 12702265
   Note: Reaction included due to orthology with S. cerevisiae gene, added by getModelFromHomology

42. acetaldehyde dehydrogenase, EC 1.2.1.3
   acetaldehyde + H2O + NAD -> acetate + H+ + NADH  (cytoplasm)
   Genes: YALI0C03025g or YALI0D07942g or YALI0E00264g or YALI0F04444g
   Note: Reaction included due to bidirectional BLAST with S. cerevisiae gene, added by getModelFromHomology

43. formaldehyde dehydrogenase, EC 1.1.1.-, 1.1.1.1, 1.1.1.284
   formaldehyde + glutathione + NAD -> H+ + NADH + S-formylglutathione  (cytoplasm)
   Genes: YALI0F09603g
   Note: Reaction included due to orthology and bidirectional BLAST with S. cerevisiae gene, added by getModelFromHomology

44. glycine cleavage system, EC 1.4.4.2, 1.8.1.4, 2.1.2.10
   L-glycine + NAD + THF -> 5,10-methylenetetrahydrofolate + ammonium + CO2 + NADH  (mitochondrion)
   Genes: YALI0E00242g and YALI0F02849g and YALI0D20768g and YALI0A09856g
   Note: Reaction included due to orthology and bidirectional BLAST with S. cerevisiae gene, added by getModelFromHomology, manual curated grRules

45. hexokinase (D-fructose:ATP), EC 2.7.1.1
   ATP + D-fructose -> ADP + D-fructose 6-phosphate + H+  (cytoplasm)
   Genes: YALI0B22308g
   Note: Reaction included due to bidirectional BLAST with S. cerevisiae gene, added by getModelFromHomology

46. glucose-6-phosphate isomerase, EC 5.3.1.9
   D-glucose 6-phosphate <-> D-fructose 6-phosphate  (cytoplasm)
   Genes: YALI0F07711g
   Evidence: PMID 8435847
   Note: Reaction included due to orthology and bidirectional BLAST with S. cerevisiae gene, added by getModelFromHomology

47. phosphofructokinase, EC 2.7.1.11
   ATP + D-fructose 6-phosphate -> ADP + D-fructose 1,6-bisphosphate + H+  (cytoplasm)
   Genes: YALI0D16357g and YALI0D16357g
   Evidence: PMID 3007939
   Note: Reaction included due to bidirectional BLAST with S. cerevisiae gene, added by getModelFromHomology

48. fructose-bisphosphatase, EC 3.1.3.11
   D-fructose 1,6-bisphosphate + H2O -> D-fructose 6-phosphate + phosphate  (cytoplasm)
   Genes: YALI0A15972g
   Note: Reaction included due to orthology and bidirectional BLAST with S. cerevisiae gene, added by getModelFromHomology

49. hexokinase (D-glucose:ATP), EC 2.7.1.1, 2.7.1.2
   ATP + D-glucose -> ADP + D-glucose 6-phosphate + H+  (cytoplasm)
   Genes: YALI0B22308g or YALI0E15488g
   Evidence: PMID 6394965
   Note: Reaction included due to bidirectional BLAST with S. cerevisiae gene, added by getModelFromHomology

50. phosphoglucomutase, EC 5.4.2.2
   D-glucose 6-phosphate <-> D-glucose 1-phosphate  (cytoplasm)
   Genes: YALI0E02090g
   Evidence: PMID 18042468, 8119301
   Note: Reaction included due to orthology and bidirectional BLAST with S. cerevisiae gene, added by getModelFromHomology

51. hexokinase (D-mannose:ATP), EC 2.7.1.1
   ATP + D-mannose -> ADP + D-mannose 6-phosphate + H+  (cytoplasm)
   Genes: YALI0B22308g
   Note: Reaction included due to bidirectional BLAST with S. cerevisiae gene, added by getModelFromHomology

52. indole-3-pyruvate decarboxylase, EC 4.1.1.-, 4.1.1.1, 4.1.1.43, 4.1.1.74
   H+ + indole-3-pyruvate -> CO2 + indol-3-ylacetaldehyde  (cytoplasm)
   Genes: YALI0D06930g or YALI0D10131g
   Evidence: PMID 12902239

53. aldehyde dehydrogenase (tryptophol, NAD), EC 1.1.1.-, 1.1.1.1, 1.1.1.284
   H+ + indol-3-ylacetaldehyde + NADH -> NAD + tryptophol  (cytoplasm)
   Genes: YALI0A15147g or YALI0A16379g or YALI0D25630g or YALI0E07766g or YALI0E17787g or YALI0F09603g
   Evidence: PMID 12702265
   Note: Reaction included due to orthology with S. cerevisiae gene, added by getModelFromHomology

54. phosphoenolpyruvate carboxykinase, EC 4.1.1.49
   ATP + oxaloacetate -> ADP + CO2 + phosphoenolpyruvate  (cytoplasm)
   Genes: YALI0C16995g
   Note: Reaction included due to orthology and bidirectional BLAST with S. cerevisiae gene, added by getModelFromHomology

55. phosphopentomutase, EC 5.4.2.2, 5.4.2.7
   alpha-D-ribose 1-phosphate <-> ribose-5-phosphate  (cytoplasm)
   Genes: YALI0E02090g or YALI0E02244g
   Note: Reaction included due to orthology and bidirectional BLAST with S. cerevisiae gene, added by getModelFromHomology

56. pyruvate dehydrogenase, EC 1.2.4.1, 1.8.1.4, 2.3.1.12
   CoA + NAD + pyruvate -> acetyl-CoA + CO2 + NADH  (mitochondrion)
   Genes: YALI0E27005g and YALI0F20702g and YALI0D20768g and YALI0B09845g and YALI0D23683g
   Evidence: PMID 8433986
   Note: Reaction included due to orthology and bidirectional BLAST with S. cerevisiae gene, added by getModelFromHomology, manual curated grRules

57. tetrahydrofolate aminomethyltransferase, EC 1.4.4.2, 1.8.1.4, 2.1.2.10
   5,10-methenyl-THF + H2O -> 5-formyltetrahydrofolic acid + H+  (mitochondrion)
   Genes: YALI0E00242g and YALI0F02849g and YALI0D20768g and YALI0A09856g
   Note: Reaction included due to orthology and bidirectional BLAST with S. cerevisiae gene, added by getModelFromHomology, manual curated grRules

58. UDPglucose 4-epimerase, EC 5.1.3.2, 5.1.3.3
   UDP-D-glucose <-> UDP-D-galactose  (cytoplasm)
   Genes: YALI0E26829g
   Note: Reaction included due to orthology and bidirectional BLAST with S. cerevisiae gene, added by getModelFromHomology

59. glycine-cleavage complex (lipoamide), EC 1.4.4.2, 1.8.1.4, 2.1.2.10
   H+ + L-glycine + lipoamide -> CO2 + S(8)-aminomethyldihydrolipoamide  (mitochondrion)
   Genes: YALI0E00242g and YALI0F02849g and YALI0D20768g and YALI0A09856g
   Note: Reaction included due to orthology and bidirectional BLAST with S. cerevisiae gene, added by getModelFromHomology, manual curated grRules

60. glycine-cleavage system (lipoamide), EC 1.4.4.2, 1.8.1.4, 2.1.2.10
   S(8)-aminomethyldihydrolipoamide + THF -> 5,10-methylenetetrahydrofolate + ammonium + dihydrolipoamide  (mitochondrion)
   Genes: YALI0E00242g and YALI0F02849g and YALI0D20768g and YALI0A09856g
   Note: Reaction included due to orthology and bidirectional BLAST with S. cerevisiae gene, added by getModelFromHomology, manual curated grRules

61. glycine-cleavage complex (lipoamide), EC 1.2.4.2, 1.4.4.2, 1.8.1.4, 2.1.2.10, 2.3.1.61
   dihydrolipoamide + NAD -> H+ + lipoamide + NADH  (mitochondrion)
   Genes: YALI0E00242g and YALI0F02849g and YALI0D20768g and YALI0A09856g
   Note: Reaction included due to orthology and bidirectional BLAST with S. cerevisiae gene, added by getModelFromHomology, manual curated grRules

62. oxoglutarate dehydrogenase (lipoamide), EC 1.2.4.2, 1.8.1.4, 2.3.1.61
   2-oxoglutarate + H+ + lipoamide -> CO2 + S(8)-succinyldihydrolipoamide  (mitochondrion)
   Genes: YALI0E16929g and YALI0D20768g and YALI0E33517g
   Evidence: PMID 10224250
   Note: Reaction included due to bidirectional BLAST with S. cerevisiae gene, added by getModelFromHomology

63. oxoglutarate dehydrogenase (dihydrolipoamide S-succinyltransferase), EC 1.2.4.2, 1.8.1.4, 2.3.1.61
   CoA + S(8)-succinyldihydrolipoamide -> dihydrolipoamide + succinyl-CoA  (mitochondrion)
   Genes: YALI0E16929g and YALI0D20768g and YALI0E33517g
   Evidence: PMID 2178788
   Note: Reaction included due to bidirectional BLAST with S. cerevisiae gene, added by getModelFromHomology

64. glycine-cleavage complex (lipoylprotein), EC 1.4.4.2, 1.8.1.4, 2.1.2.10
   H+ + L-glycine + lipoylprotein -> CO2 + S(8)-aminomethyldihydrolipoylprotein  (mitochondrion)
   Genes: YALI0E00242g and YALI0F02849g and YALI0D20768g and YALI0A09856g
   Note: Reaction included due to orthology and bidirectional BLAST with S. cerevisiae gene, added by getModelFromHomology, manual curated grRules

65. glycine-cleavage complex (lipoylprotein), EC 1.4.4.2, 1.8.1.4, 2.1.2.10
   S(8)-aminomethyldihydrolipoylprotein + THF -> 5,10-methylenetetrahydrofolate + ammonium + dihydrolipoylprotein  (mitochondrion)
   Genes: YALI0E00242g and YALI0F02849g and YALI0D20768g and YALI0A09856g
   Note: Reaction included due to orthology and bidirectional BLAST with S. cerevisiae gene, added by getModelFromHomology, manual curated grRules

66. glycine-cleavage complex (lipoylprotein), EC 1.4.4.2, 1.8.1.4, 2.1.2.10
   dihydrolipoylprotein + NAD -> H+ + lipoylprotein + NADH  (mitochondrion)
   Genes: YALI0E00242g and YALI0F02849g and YALI0D20768g and YALI0A09856g
   Note: Reaction included due to orthology and bidirectional BLAST with S. cerevisiae gene, added by getModelFromHomology, manual curated grRules

67. phosphofructokinase (s7p), EC 2.7.1.11
   ATP + sedoheptulose 7-phosphate -> ADP + H+ + sedoheptulose 1,7-bisphosphate  (cytoplasm)
   Genes: YALI0D16357g and YALI0D16357g
   Note: Reaction included due to bidirectional BLAST with S. cerevisiae gene, added by getModelFromHomology

68. sedoheptulose bisphosphatase, EC 3.1.3.37
   sedoheptulose 1,7-bisphosphate -> phosphate + sedoheptulose 7-phosphate  (cytoplasm)
   Genes: YALI0D09229g
   Evidence: PMID 21663798, 22672422
   Note: Reaction included due to orthology and bidirectional BLAST with S. cerevisiae gene, added by getModelFromHomology

Genes: YALI0D06930g, YALI0D10131g, YALI0F05962g, YALI0A15147g, YALI0A16379g, YALI0D25630g, YALI0E07766g, YALI0E17787g, YALI0F09603g, YALI0A15906g, YALI0B07117g, YALI0B21780g, YALI0C09119g, YALI0C13508g, YALI0D04092g, YALI0E18348g, YALI0F06974g, YALI0F18590g, YALI0C03025g, YALI0D07942g, YALI0E00264g, YALI0F04444g, YALI0E26004g, YALI0B02728g, YALI0F16819g, YALI0A15972g, YALI0F07711g, YALI0C06369g, YALI0E00242g, YALI0F02849g, YALI0D20768g, YALI0A09856g, YALI0B22308g, YALI0E15488g, YALI0E16929g, YALI0E33517g, YALI0C16995g, YALI0D16357g, YALI0E02090g, YALI0D12400g, YALI0E02244g, YALI0E27005g, YALI0F20702g, YALI0B09845g, YALI0D23683g, YALI0F09185g, YALI0F05214g, YALI0E26829g, YALI0D09229g

Subsystem: Gluconeogenesis